One subsystem of SRR9220606.asm1 (Gibbons-Lab/2021_microbiome_course_data), a genome-scale metabolic model of an organism or community that the file does not name: 201 reactions and 206 genes.
The model file names no subsystems; reactions are grouped by the subsystem or pathway that their identifiers have in BiGG, VMH, KEGG or MetaCyc, so a group may be only a fragment of its pathway.

reaction | equation | compartment | EC | gene rule | PMID
S-Propane-1,2-diol facilitated transport | (S)-Propane-1,2-diol [extracellular space] <-> (S)-Propane-1,2-diol [cytosol] | several | - | k141_247_30 | -
Lacaldehyde reductase (S-propane-1,2-diol forming) | H+ + L-Lactaldehyde + NADH <-> (S)-Propane-1,2-diol + NAD+ | cytosol | 1.1.1.77 | k141_247_57 or k141_61_223 or k141_770_11 or k141_832_228 | -
1,3-propanediol dehydrogenase | 3-Hydroxypropanal + H+ + NADPH <-> 1,3-Propanediol + NADP+ | cytosol | - | k141_534_17 | -
2-dehydro-D-gluconate reductase (NADH) | 2-Dehydro-D-gluconate + H+ + NADH -> D-Gluconate + NAD+ | cytosol | - | k141_832_19 | -
5-keto-D-gluconate 5-reductase | D-Gluconate + NAD+ <-> 5-Dehydro-D-gluconate + H+ + NADH | cytosol | - | k141_601_47 or k141_949_325 | -
5-dehydro-D-gluconate reductase | 5-Dehydro-D-gluconate + H+ + NADPH -> D-Gluconate + NADP+ | cytosol | 1.1.1.69 | k141_576_52 or k141_814_237 or k141_949_325 | -
Gluconokinase | ATP + D-Gluconate -> 6-Phospho-D-gluconate + ADP + H+ | cytosol | 2.7.1.12 | k141_249_64 or k141_385_42 | -
Phosphogluconate phosphatase | 6-Phospho-D-gluconate + H2O -> D-Gluconate + Phosphate | cytosol | - | k141_601_187 or k141_832_242 | -
L-idonate 5-dehydrogenase | 5-Dehydro-D-gluconate + H+ + NADH <-> L-Idonate + NAD+ | cytosol | 1.1.1.264, 1.1.1.366 | - | -
2-dehydro-D-gluconate reductase (NADPH) | 2-Dehydro-D-gluconate + H+ + NADPH -> D-Gluconate + NADP+ | cytosol | 1.1.1.215 | k141_832_19 | -
2hh24dd hydratase | 2-Hydroxyhepta-2-4-dienedioate + H2O -> 2,4-Dihydroxyhept-2-enedioate | cytosol | - | k141_813_63 | -
2,4-dihydroxyhept-2-ene-1,7-dioic acid aldolase | 2,4-Dihydroxyhept-2-enedioate -> Pyruvate + Succinic semialdehyde | cytosol | 4.1.2.52 | k141_813_64 | -
2-dehydro-3-deoxy-D-arabinonate Aldolase | 2-dehydro-3-deoxy-D-arabinonate <-> Glycolaldehyde + Pyruvate | cytosol | - | k141_807_48 | -
2-dehydro-3-deoxy-6-phosphogalactonate aldolase | 2-Dehydro-3-deoxy-D-galactonate 6-phosphate <-> Glyceraldehyde 3-phosphate + Pyruvate | cytosol | 4.1.2.21, 4.1.2.55 | k141_832_224 | -
Glyceraldehyde-3-phosphate phosphatase | Glyceraldehyde 3-phosphate + H2O -> D-Glyceraldehyde + Phosphate | cytosol | - | k141_814_238 | -
Alcohol dehydrogenase (glycerol) | D-Glyceraldehyde + H+ + NADH <-> Glycerol + NAD+ | cytosol | 1.1.1.21, 1.1.1.72 | k141_247_57 or k141_385_29 or k141_449_43 or k141_534_17 or k141_602_154 or k141_61_223 or k141_61_93 | -
Glycerol dehydrogenase | Glycerol + NAD+ -> Dihydroxyacetone + H+ + NADH | cytosol | 1.1.1.6 | k141_247_15 | -
Dihydroxyacetone phosphotransferase | Dihydroxyacetone + Phosphoenolpyruvate -> Dihydroxyacetone phosphate + Pyruvate | cytosol | 2.7.1.121 | k141_602_116 or (k141_602_116 and k141_949_33) or (k141_602_116 and k141_949_33 and k141_949_34) | -
Alkaline phosphatase | Dihydroxyacetone phosphate + H2O -> Dihydroxyacetone + Phosphate | cytosol | 3.1.3.1, 3.1.3.2 | k141_601_187 | -
L-fuculose 1-phosphate aldolase | L-Fuculose 1-phosphate <-> Dihydroxyacetone phosphate + L-Lactaldehyde | cytosol | 4.1.2.17 | k141_576_220 or k141_807_114 | -
Glycerol-3-phosphate dehydrogenase (NADP) | Glycerol 3-phosphate + NADP+ <-> Dihydroxyacetone phosphate + H+ + NADPH | cytosol | 1.1.1.94 | k141_832_78 | -
Rhamnulose-1-phosphate aldolase | L-Rhamnulose 1-phosphate <-> Dihydroxyacetone phosphate + L-Lactaldehyde | cytosol | 4.1.2.19 | k141_247_50 or k141_247_52 | -
Tagatose-bisphosphate aldolase | D-Tagatose 1,6-biphosphate <-> Dihydroxyacetone phosphate + Glyceraldehyde 3-phosphate | cytosol | 4.1.2.40 | k141_602_41 or k141_949_97 or (k141_602_34 and k141_602_41) or (k141_602_41 and k141_949_102) | -
Lactaldehyde dehydrogenase | H2O + L-Lactaldehyde + NAD+ -> 2 H+ + L-Lactate + NADH | cytosol | 1.2.1.22 | k141_385_29 or k141_576_10 or k141_61_239 or k141_61_287 or k141_814_219 | -
Lacaldehyde reductase (S-propane-1,2-diol forming) | H+ + L-Lactaldehyde + NADPH -> (S)-Propane-1,2-diol + NADP+ | cytosol | - | k141_602_115 | -
Methylisocitrate lyase | Methylisocitrate <-> Pyruvate + Succinate | cytosol | 4.1.3.30 | k141_359_3 | -
Glycerol kinase | ATP + Glycerol -> ADP + Glycerol 3-phosphate + H+ | cytosol | 2.7.1.30 | k141_247_31 | -
Glycerol-3-phosphatase | Glycerol 3-phosphate + H2O -> Glycerol + Phosphate | cytosol | 3.1.3.2, 3.1.3.21 | k141_1001_47 or k141_770_114 | -
3-hydroxycinnamate hydroxylase | 3-hydroxycinnamic acid + H+ + NADH + O2 -> 2,3-dihydroxicinnamic acid + H2O + NAD+ | cytosol | 1.14.13.127 | - | -
2,3-dihydroxycinnamate 1,2-dioxygenase | 2,3-dihydroxicinnamic acid + O2 -> H+ + 2-hydroxy-6-ketononatrienedioate | cytosol | 1.13.11.16 | - | -
2-hydroxy-6-ketononotrienedioate hydrolase | H2O + 2-hydroxy-6-ketononatrienedioate -> Fumarate + H+ + 2-Oxopent-4-enoate | cytosol | 3.7.1.14 | - | -
2-oxopent-4-enoate hydratase | H2O + 2-Oxopent-4-enoate -> 4-Hydroxy-2-oxopentanoate | cytosol | 4.2.1.80 | k141_813_63 | -
4-hydroxy-2-oxopentanoate aldolase | 4-Hydroxy-2-oxopentanoate -> Acetaldehyde + Pyruvate | cytosol | 4.1.2.n4, 4.1.3.39 | k141_345_124 | -
Aldehyde dehydrogenase (acetaldehyde, NAD) | Acetaldehyde + H2O + NAD+ -> Acetate + 2 H+ + NADH | cytosol | 1.2.1.3, 1.2.1.5 | k141_385_29 or k141_534_95 or k141_576_10 or k141_61_239 or k141_61_287 or k141_813_76 or k141_814_219 | -
Aldehyde dehydrogenase (acetaldehyde, NADP) | Acetaldehyde + H2O + NADP+ -> Acetate + 2 H+ + NADPH | cytosol | 1.2.1.-, 1.2.1.4, 1.2.1.5 | k141_385_29 or k141_534_17 or k141_534_95 or k141_576_10 or k141_576_105 or k141_601_25 or k141_602_115 or k141_813_76 | -
3-(3-hydroxy-phenyl)propionate hydroxylase | 3-(3-hydroxy-phenyl)propionate + H+ + NADH + O2 -> 3-(2,3-Dihydroxyphenyl)propanoate + H2O + NAD+ | cytosol | 1.14.13.127 | - | -
2,3-dihydroxypheylpropionate 1,2-dioxygenase | 3-(2,3-Dihydroxyphenyl)propanoate + O2 -> H+ + 2-Hydroxy-6-oxonona-2,4-diene-1,9-dioate | cytosol | 1.13.11.16 | - | -
2-hydroxy-6-ketonona-2,4-dienedioic acid hydrolase | H2O + 2-Hydroxy-6-oxonona-2,4-diene-1,9-dioate -> H+ + 2-Oxopent-4-enoate + Succinate | cytosol | 3.7.1.14 | - | -
Alpha-amylase | 1,4-alpha-D-glucan -> Maltohexaose | cytosol | - | k141_949_486 | -
Amylomaltase (maltohexaose) | Maltose + Maltohexaose -> D-Glucose + Maltoheptaose | cytosol | 2.4.1.25 | k141_249_79 | -
Xylose isomerase | D-Glucose <-> D-Fructose | cytosol | 5.3.1.5 | k141_385_41 | -
Hexokinase (D-fructose:ATP) | ATP + D-Fructose -> ADP + D-Fructose 6-phosphate + H+ | cytosol | 2.7.1.1, 2.7.1.4 | k141_140_14 or k141_597_75 or k141_598_1 or k141_61_114 or k141_832_17 | -
D-fructose 6-phosphate phosphatase | D-Fructose 6-phosphate + H2O -> D-Fructose + Phosphate | cytosol | - | k141_1001_47 or k141_601_187 or k141_832_227 or k141_832_40 or k141_949_164 | -
Mannitol-1-phosphate 5-dehydrogenase | D-Mannitol 1-phosphate + NAD+ <-> D-Fructose 6-phosphate + H+ + NADH | cytosol | 1.1.1.17 | k141_385_23 | -
Mannose-6-phosphate isomerase | D-Mannose 6-phosphate <-> D-Fructose 6-phosphate | cytosol | 5.3.1.8 | k141_711_70 or k141_949_390 | -
Sorbitol-6-phosphate dehydrogenase | NAD+ + D-Sorbitol 6-phosphate <-> D-Fructose 6-phosphate + H+ + NADH | cytosol | 1.1.1.140 | k141_601_173 | -
Maltodextrin glucosidase (maltoheptaose) | H2O + Maltoheptaose -> D-Glucose + Maltohexaose | cytosol | 3.2.1.20 | k141_1001_43 or k141_576_247 or k141_807_66 | -
Maltodextrin glucosidase (maltohexaose) | H2O + Maltohexaose -> D-Glucose + Maltopentaose | cytosol | 3.2.1.20 | k141_1001_43 or k141_576_247 or k141_807_66 | -
Amylomaltase (maltopentaose) | Maltose + Maltopentaose -> D-Glucose + Maltohexaose | cytosol | 2.4.1.25 | k141_249_79 | -
Maltodextrin phosphorylase (maltohexaose) | Maltohexaose + Phosphate <-> D-Glucose 1-phosphate + Maltopentaose | cytosol | 2.4.1.1 | k141_249_78 | -
Maltodextrin phosphorylase (maltopentaose) | Maltopentaose + Phosphate <-> D-Glucose 1-phosphate + Maltotetraose | cytosol | 2.4.1.1 | k141_249_78 | -
Maltodextrin phosphorylase (maltoheptaose) | Maltoheptaose + Phosphate <-> D-Glucose 1-phosphate + Maltohexaose | cytosol | 2.4.1.1 | k141_249_78 | -
Phosphoglucomutase | D-Glucose 1-phosphate <-> D-Glucose 6-phosphate | cytosol | 5.4.2.2, 5.4.2.5, 5.4.2.8 | k141_449_122 or k141_601_187 or k141_602_73 or k141_770_127 or k141_832_242 or k141_832_82 or k141_949_391 | -
Fructoselysine phosphate deglycase | Fructoselysine Phosphate + H2O <-> D-Glucose 6-phosphate + L-Lysine | cytosol | - | - | -
Alpha,alpha-trehalose-phosphate synthase (UDP-forming) | D-Glucose 6-phosphate + UDPglucose -> H+ + Alpha,alpha'-Trehalose 6-phosphate + UDP | cytosol | 2.4.1.15 | k141_45_7 | -
Trehalose-6-phosphate hydrolase | H2O + Alpha,alpha'-Trehalose 6-phosphate -> D-Glucose 6-phosphate + D-Glucose | cytosol | 3.2.1.122, 3.2.1.93 | k141_807_66 | -
Trehalose-phosphatase | H2O + Alpha,alpha'-Trehalose 6-phosphate -> Phosphate + Trehalose | cytosol | 3.1.3.12 | k141_449_121 or k141_45_6 or k141_45_7 or k141_602_25 | -
Maltose trehalose isomerase | Trehalose <-> Maltose | cytosol | 5.4.99.16 | k141_601_31 | -
Amylomaltase (maltotriose) | Maltose + Maltotriose -> D-Glucose + Maltotetraose | cytosol | 2.4.1.25 | k141_249_79 | -
Amylomaltase (maltotetraose) | Maltose + Maltotetraose -> D-Glucose + Maltopentaose | cytosol | 2.4.1.25 | k141_249_79 | -
Maltodextrin glucosidase (maltopentaose) | H2O + Maltopentaose -> D-Glucose + Maltotetraose | cytosol | 3.2.1.20, 3.2.1.74 | k141_1001_43 or k141_576_247 or k141_807_66 | -
Maltodextrin glucosidase (maltotetraose) | H2O + Maltotetraose -> D-Glucose + Maltotriose | cytosol | - | k141_1001_43 or k141_576_247 or k141_807_66 | -
Maltodextrin glucosidase (maltotriose) | H2O + Maltotriose -> D-Glucose + Maltose | cytosol | 3.2.1.20 | k141_1001_43 or k141_576_247 or k141_807_66 | -
Maltooligosyltrehalose synthase (maltotetraose) | Maltotetraose -> Maltosyltrehalose | cytosol | - | k141_61_132 | -
Maltooligosyltrehalose trehalohydrolase (maltosyltrehalose) | H2O + Maltosyltrehalose -> Maltose + Trehalose | cytosol | - | k141_61_131 | -
Alpha,alpha-trehalase | H2O + Trehalose -> 2 D-Glucose | cytosol | 3.2.1.28 | k141_45_198 or k141_598_13 | -
TREP | Phosphate + Trehalose -> D-Glucose 1-phosphate + D-Glucose | cytosol | - | k141_449_121 | -
UDPglucose--hexose-1-phosphate uridylyltransferase | Alpha-D-Galactose 1-phosphate + UDPglucose <-> D-Glucose 1-phosphate + UDPgalactose | cytosol | 2.7.7.12 | k141_12_25 | -
UDPglucose 4-epimerase | UDPglucose <-> UDPgalactose | cytosol | 5.1.3.2 | k141_12_24 or k141_949_408 | -
Maltooligosyltrehalose synthase (maltopentaose) | Maltopentaose -> Maltotriosyltrehalose | cytosol | - | k141_61_132 | -
Maltooligosyltrehalose trehalohydrolase (maltotriosyltrehalose) | H2O + Maltotriosyltrehalose -> Maltotriose + Trehalose | cytosol | - | k141_61_131 | -
Maltooligosyltrehalose synthase (maltohexaose) | Maltohexaose -> Maltotetraosyltrehalose | cytosol | - | k141_61_132 | -
Maltooligosyltrehalose trehalohydrolase (maltotetraosyltrehalose) | H2O + Maltotetraosyltrehalose -> Maltotetraose + Trehalose | cytosol | - | k141_61_131 | -
Maltooligosyltrehalose synthase (maltoheptaose) | Maltoheptaose -> Maltopentaosyltrehalose | cytosol | - | k141_61_132 | -
Maltooligosyltrehalose trehalohydrolase (maltopentaosyltrehalose) | H2O + Maltopentaosyltrehalose -> Maltopentaose + Trehalose | cytosol | - | k141_61_131 | -
Alpha-amylase (periplasm) | 1,4-alpha-D-glucan -> Maltohexaose | periplasm | - | k141_385_35 | -
Arbutin 6-phosphate glucohydrolase | Arbutin 6-phosphate + H2O -> D-Glucose 6-phosphate + Hydroquinone | cytosol | 3.2.1.86 | k141_1044_24 or k141_575_11 or k141_601_161 or k141_814_231 or (k141_575_11 and k141_814_231) | -
N-acetylmuramate 6-phosphate hydrolase | N-acetylmuramate 6-phosphate + H2O -> N-Acetyl-D-glucosamine 6-phosphate + D-Lactate | cytosol | 4.2.1.126 | k141_575_83 | -
N-acetylglucosamine-6-phosphate deacetylase | N-Acetyl-D-glucosamine 6-phosphate + H2O -> Acetate + D-Glucosamine 6-phosphate | cytosol | 3.5.1.25 | k141_602_39 or k141_770_116 | -
Glucosamine-6-phosphate deaminase | D-Glucosamine 6-phosphate + H2O -> D-Fructose 6-phosphate + Ammonium | cytosol | 3.5.99.6 | k141_770_117 | -
N-acetylmannosamine 6-phosphate epimerase | N-Acetyl-D-mannosamine 6-phosphate <-> N-Acetyl-D-glucosamine 6-phosphate | cytosol | 5.1.3.9 | k141_601_113 | -
Adenosine hydrolase | Adenosine + H2O -> Adenine + D-Ribose | cytosol | 3.2.2.1, 3.2.2.7, 3.2.2.8 | k141_770_102 | -
Ribokinase | ATP + D-Ribose -> ADP + H+ + Alpha-D-Ribose 5-phosphate | cytosol | 2.7.1.15 | k141_247_82 or k141_61_114 or k141_832_271 | -
Phosphopentomutase | Alpha-D-Ribose 1-phosphate <-> Alpha-D-Ribose 5-phosphate | cytosol | 5.4.2.2, 5.4.2.7 | k141_602_73 or k141_813_27 or k141_949_391 | -
Ribose 5-phosphate phosphatase | H2O + Alpha-D-Ribose 5-phosphate -> Phosphate + D-Ribose | cytosol | - | k141_1001_47 or k141_601_187 or k141_770_114 or k141_832_227 or k141_949_164 | -
Alcohol dehydrogenase (butanol) | Butanol + NAD+ <-> Butanal + H+ + NADH | cytosol | 1.1.1.- | k141_247_57 or k141_449_43 | -
Aldehyde dehydrogenase (butanal, NAD) | Butanal + H2O + NAD+ -> Butyrate (n-C4:0) + 2 H+ + NADH | cytosol | - | k141_61_287 or k141_814_219 | -
Aldehyde dehydrogenase (phenylacetaldehyde, NAD) | H2O + NAD+ + Phenylacetaldehyde <-> 2 H+ + NADH + Phenylacetic acid | cytosol | 1.2.1.39, 1.2.1.5 | k141_385_29 or k141_576_10 or k141_61_287 or k141_813_60 | -
Phenylacetate-CoA ligase | ATP + CoA + Phenylacetic acid -> AMP + Phenylacetyl-CoA + Diphosphate | cytosol | 6.2.1.30 | k141_61_270 | -
Ring 1,2-phenylacetyl-CoA epoxidase (NADPH) | H+ + NADPH + O2 + Phenylacetyl-CoA -> H2O + NADP+ + Ring 1,2-epoxyphenylacetyl-CoA | cytosol | - | k141_61_276 and k141_61_277 and k141_61_278 and k141_61_279 and k141_61_280 | -
Ring 1,2-epoxyphenylacetyl-CoA isomerase (oxepin-CoA forming) | Ring 1,2-epoxyphenylacetyl-CoA <-> 2-oxepin-2(3H)-ylideneacetyl-CoA | cytosol | - | k141_61_274 | -
Oxepin-CoA hydrolase/ 3-oxo-5,6-dehydrosuberyl-CoA semialdehyde dehydrogenase (NADP+) | 2-oxepin-2(3H)-ylideneacetyl-CoA + 2 H2O + NADP+ -> 3-oxo-5,6-dehydrosuberyl-CoA + 2 H+ + NADPH | cytosol | - | k141_61_281 | -
3-oxo-5,6-dehydrosuberyl-CoA thiolase | 3-oxo-5,6-dehydrosuberyl-CoA + CoA -> 2,3-dehydroadipyl-CoA + Acetyl-CoA | cytosol | 2.3.1.223 | k141_61_271 and k141_61_274 | -
2,3-dehydroadipyl-CoA hydratase | 2,3-dehydroadipyl-CoA + H2O <-> (3S)-3-Hydroxyadipyl-CoA | cytosol | 4.2.1.17 | k141_385_48 or k141_61_275 or k141_949_119 | -
3-hydroxyadipyl-CoA dehydrogenase (NAD+) | (3S)-3-Hydroxyadipyl-CoA + NAD+ <-> H+ + NADH + 3-Oxoadipyl-CoA | cytosol | 1.1.1.157, 1.1.1.35 | k141_61_273 | -
Phenylacetyl-CoA thioesterase | H2O + Phenylacetyl-CoA -> CoA + H+ + Phenylacetic acid | cytosol | - | k141_61_272 | -
Aldehyde dehydrogenase (propanal, NADP) | H2O + NADP+ + Propanal -> 2 H+ + NADPH + Propionate (n-C3:0) | cytosol | - | k141_385_29 or k141_534_17 or k141_602_115 | -
Acetate-CoA ligase (ADP-forming) | ATP + CoA + Propionate (n-C3:0) -> ADP + Phosphate + Propanoyl-CoA | cytosol | 6.2.1.13 | k141_140_7 | -
2-methylcitrate synthase | H2O + Oxaloacetate + Propanoyl-CoA -> 2-Methylcitrate + CoA + H+ | cytosol | 2.3.3.5 | k141_12_56 | -
2-methylcitrate dehydratase | 2-Methylcitrate -> Cis-2-Methylaconitate + H2O | cytosol | 4.2.1.79 | - | -
2-methylisocitrate dehydratase | Cis-2-Methylaconitate + H2O <-> Methylisocitrate | cytosol | 4.2.1.99 | k141_345_80 or k141_449_87 | -
Propanoyl-CoA:NADP+ 2-oxidoreductase | NADP+ + Propanoyl-CoA <-> H+ + NADPH + Propenoyl-CoA | cytosol | 1.3.1.-, 1.3.1.84 | k141_602_154 | -
Phosphate acetyltransferase | Phosphate + Propanoyl-CoA -> CoA + Propanoyl phosphate | cytosol | 2.3.1.222, 2.3.1.8 | k141_949_160 or k141_949_19 | -
Propionate kinase | ADP + Propanoyl phosphate <-> ATP + Propionate (n-C3:0) | cytosol | 2.7.2.15 | k141_45_6 or k141_602_25 or k141_949_161 | -
Altronate hydrolase | D-Altronate -> 2-Dehydro-3-deoxy-D-gluconate + H2O | cytosol | 4.2.1.7 | k141_602_6 | -
2-dehydro-3-deoxygluconokinase | 2-Dehydro-3-deoxy-D-gluconate + ATP -> 2-Dehydro-3-deoxy-D-gluconate 6-phosphate + ADP + H+ | cytosol | 2.7.1.178, 2.7.1.45 | k141_598_1 or k141_832_17 | -
N-acetyl-D-mannosamine kinase | N-Acetyl-D-mannosamine + ATP -> N-Acetyl-D-mannosamine 6-phosphate + ADP + H+ | cytosol | 2.7.1.60 | k141_814_98 | -
L-fucose isomerase | D Arabinose <-> D-Ribulose | cytosol | 5.3.1.3 | k141_576_214 | -
L-arabinose isomerase | L-Arabinose <-> L-Ribulose | cytosol | 5.3.1.4, 5.3.1.5 | k141_345_138 | -
L-ribulokinase (L-ribulose) | ATP + L-Ribulose -> ADP + H+ + L-Ribulose 5-phosphate | cytosol | 2.7.1.16 | k141_345_137 | -
L-ribulose-phosphate 4-epimerase | L-Ribulose 5-phosphate <-> D-Xylulose 5-phosphate | cytosol | 5.1.3.4 | k141_345_139 or k141_524_42 or k141_807_114 | -
Arginine deiminase | L-Arginine + H2O -> L-Citrulline + Ammonium | cytosol | 3.5.3.6 | k141_807_50 | -
L-ascorbate 6-phosphate lactonase | L-ascorbate-6-phosphate + H2O -> 3-keto-L-gulonate-6-phosphate + H+ | cytosol | 3.1.1.- | k141_807_120 | -
3-keto-L-gulonate 6-phosphate decarboxylase | 3-keto-L-gulonate-6-phosphate + H+ -> CO2 + L-Xylulose 5-phosphate | cytosol | 4.1.1.85 | k141_807_116 | -
L-xylulose 5-phosphate 3-epimerase | L-Xylulose 5-phosphate -> L-Ribulose 5-phosphate | cytosol | 5.-.-.-, 5.1.3.22 | k141_807_115 | -
6-phospho-beta-glucosidase | 6-Phospho-beta-D-glucosyl-(1,4)-D-glucose + H2O -> D-Glucose 6-phosphate + D-Glucose | cytosol | - | k141_1001_38 or k141_1044_24 or k141_575_11 or k141_601_161 or k141_814_231 | -
3,5-cyclic-nucleotide phosphodiesterase | Cyclic diguanosine monophosphate + H2O -> 5-Phosphoguanylyl(3->5)guanosine + H+ | cytosol | - | k141_449_98 or k141_575_16 or k141_597_78 or k141_598_2 or k141_602_167 or k141_909_4 or k141_949_294 or k141_949_364 | -
Cytidine hydrolase | Cytidine + H2O -> Cytosine + D-Ribose | cytosol | 3.2.2.3, 3.2.2.8 | k141_770_102 | -
2,3-diaminopropionate amonnia lyase | 2,3-diaminopropionate + H2O + H+ -> 2 Ammonium + Pyruvate | cytosol | 4.3.1.15 | - | -
Diacetylchitobiose-6-phosphate hydrolase | Diacetylchitobiose-6-phosphate + H2O -> N-Acetyl-D-glucosamine 6-phosphate + N-Acetyl-D-glucosamine | cytosol | - | k141_814_231 or k141_814_232 | -
2,5-diketo-D-gluconate reductase | 2,5-diketo-D-gluconate + H+ + NADPH -> 2-Dehydro-L-gulonate + NADP+ | cytosol | - | k141_534_16 or k141_597_1 | -
2-Dehydro-L-gulonate reductase to gluconate (NADH) | 2-Dehydro-L-gulonate + H+ + NADH -> D-Gluconate + NAD+ | cytosol | - | k141_832_19 | -
2-Dehydro-L-gulonate reductase to gluconate (NADPH) | 2-Dehydro-L-gulonate + H+ + NADPH -> D-Gluconate + NADP+ | cytosol | - | k141_832_19 | -
2-dehydro-L-gulonate reductase (NADH) | 2-Dehydro-L-gulonate + H+ + NADH -> L-Idonate + NAD+ | cytosol | - | k141_832_19 | -
2-dehydro-L-gulonate reductase (NADPH) | 2-Dehydro-L-gulonate + H+ + NADPH -> L-Idonate + NADP+ | cytosol | - | k141_832_19 | -
2,5-diketo-D-gluconate reductase (NADH) | 2,5-diketo-D-gluconate + H+ + NADH -> 5-Dehydro-D-gluconate + NAD+ | cytosol | - | k141_832_19 | -
2,5-diketo-D-gluconate reductase (NADPH) | 2,5-diketo-D-gluconate + H+ + NADPH -> 5-Dehydro-D-gluconate + NADP+ | cytosol | 1.1.1.215 | k141_832_19 | -
Deoxyribokinase | ATP + Deoxyribose -> 2-Deoxy-D-ribose 5-phosphate + ADP + H+ | cytosol | 2.7.1.15 | k141_61_114 or k141_832_271 | -
Deoxyribose-phosphate aldolase | 2-Deoxy-D-ribose 5-phosphate -> Acetaldehyde + Glyceraldehyde 3-phosphate | cytosol | 4.1.2.4 | k141_813_29 | -
Phosphopentomutase 2 (deoxyribose) | 2-Deoxy-D-ribose 1-phosphate <-> 2-Deoxy-D-ribose 5-phosphate | cytosol | 5.4.2.7 | k141_813_27 | -
D(-)-tartrate dehydratase | D-tartrate -> H2O + Oxaloacetate | cytosol | 4.2.1.81 | k141_601_118 or k141_711_71 | -
D-xylonate dehydratase | D-Xylonate <-> 2-dehydro-3-deoxy-D-arabinonate + H2O | cytosol | - | k141_807_47 | -
D-fructose 1-phosphate phosphatase | D-Fructose 1-phosphate + H2O -> D-Fructose + Phosphate | cytosol | - | k141_1001_47 or k141_601_187 or k141_832_227 or k141_949_164 | -
L-fucose isomerase | L-Fucose <-> L-fuculose | cytosol | 5.3.1.3 | k141_576_214 | -
L-fuculokinase | ATP + L-fuculose -> ADP + L-Fuculose 1-phosphate + H+ | cytosol | 2.7.1.51 | k141_576_213 | -
Beta-fructofuranosidase | H2O + Sucrose 6-phosphate -> D-Fructose + D-Glucose 6-phosphate | cytosol | 3.2.1.26 | k141_61_117 | -
Fructose-1-phosphate kinase | ATP + D-Fructose 1-phosphate -> ADP + D-Fructose 1,6-bisphosphate + H+ | cytosol | 2.7.1.56 | k141_949_304 or k141_949_94 or k141_949_96 | -
Fructoselysine Kinase | ATP + Fructoselysine -> ADP + Fructoselysine Phosphate + H+ | cytosol | - | - | -
Glycerol-2-phosphate phosphatase | Glycerol 2-phosphate + H2O -> Glycerol + Phosphate | cytosol | 3.1.3.19 | k141_575_66 | -
Glycerol 2-phosphate phosphatase (periplasmic) | Glycerol 2-phosphate + H2O -> Glycerol + Phosphate | periplasm | 3.1.3.19 | k141_770_17 | -
Galactarate dehydratase | D-Galactarate -> 5-Dehydro-4-deoxy-D-glucarate + H2O | cytosol | 4.2.1.42 | k141_602_32 or k141_61_317 | -
5-dehydro-4-deoxyglucarate aldolase | 5-Dehydro-4-deoxy-D-glucarate -> 2-Hydroxy-3-oxopropanoate + Pyruvate | cytosol | 4.1.2.20 | k141_602_31 | -
Tartronate semialdehyde reductase | 2-Hydroxy-3-oxopropanoate + H+ + NADH <-> (R)-Glycerate + NAD+ | cytosol | 1.1.1.60 | k141_602_30 | -
L-galactonate oxidoreductase | L-Galactonate + NAD+ -> H+ + NADH + D-Tagaturonate | cytosol | 1.1.1. | k141_61_316 | -
Glucuronate isomerase (D-galacturonate) | D-Galacturonate <-> D-Tagaturonate | cytosol | 5.3.1.12 | k141_602_7 | -
Tagaturonate reductase | D-Altronate + NAD+ <-> H+ + NADH + D-Tagaturonate | cytosol | 1.1.1.58 | k141_61_173 | -
Galactonate dehydratase | D-Galactonate -> 2-Dehydro-3-deoxy-D-galactonate + H2O | cytosol | 4.2.1.140, 4.2.1.6 | k141_832_223 | -
2-dehydro-3-deoxygalactonokinase | 2-Dehydro-3-deoxy-D-galactonate + ATP -> 2-Dehydro-3-deoxy-D-galactonate 6-phosphate + ADP + H+ | cytosol | 2.7.1.178, 2.7.1.58 | k141_832_225 | -
Aldose-1-epimerase | Beta D-Galactose -> D-Galactose | periplasm | 5.1.3.3 | k141_12_27 | -
A-galactosidase (melibiose) | H2O + Melibiose -> D-Galactose + D-Glucose | cytosol | 3.2.1.22 | k141_1001_43 or k141_576_247 or k141_814_231 | -
Galactokinase | ATP + D-Galactose <-> ADP + Alpha-D-Galactose 1-phosphate + H+ | cytosol | 2.7.1.6 | k141_12_26 or k141_949_394 | -
Gamma-glutamyl-gamma aminobutyric acid dehydrogenase | Gamma-glutamyl-gamma-butyraldehyde + H2O + NADP+ <-> Gamma-glutamyl-gamma aminobutyric acid + 2 H+ + NADPH | cytosol | 1.2.1.- | k141_61_287 or k141_814_219 | -
Glucarate dehydratase | D-Glucarate -> 5-Dehydro-4-deoxy-D-glucarate + H2O | cytosol | 4.2.1.40 | k141_601_102 or k141_601_103 | -
Galactitol-1-phosphate dehydrogenase | Galactitol 1-phosphate + NAD+ <-> H+ + NADH + D-Tagatose 6-phosphate | cytosol | 1.1.1.251 | k141_832_88 or k141_949_98 | -
Phosphofructokinase | ATP + D-Tagatose 6-phosphate -> ADP + H+ + D-Tagatose 1,6-biphosphate | cytosol | 2.7.1.11, 2.7.1.144, 2.7.1.56 | k141_247_40 or k141_814_242 or k141_949_102 or k141_949_94 or k141_949_96 | -
3-phosphohydroxypyruvate phosphatase | 3-Phosphohydroxypyruvate + H2O -> Hydroxypyruvate + Phosphate | cytosol | - | k141_45_172 | -
Hydroxypyruvate reductase (NADH) | H+ + Hydroxypyruvate + NADH -> (R)-Glycerate + NAD+ | cytosol | 1.1.1.26, 1.1.1.29, 1.1.1.81 | k141_1044_9 or k141_61_292 or k141_814_14 or k141_832_19 | -
Hydroxypyruvate reductase (NADPH) | H+ + Hydroxypyruvate + NADPH -> (R)-Glycerate + NADP+ | cytosol | 1.1.1.79, 1.1.1.81 | k141_1044_9 or k141_814_14 or k141_832_19 | -
B-galactosidase | H2O + Lactose -> D-Galactose + D-Glucose | cytosol | 3.2.1.108, 3.2.1.23 | k141_576_178 or k141_949_331 | -
B-galactosidase | H2O + Lactose -> D-Galactose + D-Glucose | periplasm | 3.2.1.108, 3.2.1.23 | k141_949_331 | -
Lyxose isomerase | L-Lyxose -> L-Xylulose | cytosol | 5.3.1.- | k141_247_51 | -
L-xylulokinase | ATP + L-Xylulose -> ADP + H+ + L-Xylulose 5-phosphate | cytosol | 2.7.1.53 | k141_1067_104 or k141_345_137 | -
Malate decarboxylating oxidoreductase (decarboxylating) | D-Malate + NAD+ -> CO2 + NADH + Pyruvate | cytosol | 1.1.1.83 | k141_345_125 | -
Mannonate oxidoreductase | D-Mannonate + NAD+ <-> D-Fructuronate + H+ + NADH | cytosol | 1.1.1.57 | k141_61_314 or k141_949_298 | -
Glucuronate isomerase (D-glucuronate) | D-Glucuronate <-> D-Fructuronate | cytosol | 5.3.1.12 | k141_602_7 | -
2-O-alpha-mannosyl-6-phosphate-D-glycerate hydrolase | H2O + 2(alpha-D-Mannosyl-6-phosphate)-D-glycerate -> (R)-Glycerate + D-Mannose 6-phosphate | cytosol | 3.2.1.170 | k141_12_45 | -
Mannose 6-phosphate phosphatase | H2O + D-Mannose 6-phosphate -> D-Mannose + Phosphate | cytosol | - | k141_1001_47 or k141_814_238 or k141_832_227 or k141_832_40 | -
Hexokinase (D-mannose:ATP) | ATP + D-Mannose -> ADP + H+ + D-Mannose 6-phosphate | cytosol | 2.7.1.1, 2.7.1.7 | k141_385_28 or k141_597_75 | -
Phosphomannomutase | D-Mannose 1-phosphate <-> D-Mannose 6-phosphate | cytosol | 5.4.2.8 | k141_602_73 or k141_949_391 | -
3-Methylbutanoyl-CoA:(acceptor) 2,3-oxidoreductase | FAD + Isovaleryl-CoA <-> 3-Methylbut-2-enoyl-CoA + FADH2 | cytosol | 1.3.8.4, 1.3.8.7, 1.3.99.10 | - | -
1-O-Methyl-Beta-D-glucuronidase | H2O + 1-O-methyl-Beta-D-glucuronate -> D-Glucuronate + Methanol | cytosol | - | k141_576_178 | -
Alcohol dehydrogenase (methanol) | Methanol + NAD+ <-> Formaldehyde + H+ + NADH | cytosol | 1.1.1.244 | k141_247_57 or k141_61_223 or k141_770_11 or k141_814_233 or k141_832_228 | -
Methylmalonyl-CoA decarboxylase | H+ + (S)-Methylmalonyl-CoA -> CO2 + Propanoyl-CoA | cytosol | 4.1.1.41, 4.1.1.9 | k141_61_274 | -
D-mannonate hydrolyase | D-Mannonate -> 2-Dehydro-3-deoxy-D-gluconate + H2O | cytosol | 4.2.1.8 | k141_949_299 | -
2-Oxobutanoate formate lyase | 2-Oxobutanoate + CoA -> Formate + Propanoyl-CoA | cytosol | 2.3.1.54 | k141_1001_48 or k141_575_100 or k141_576_29 or k141_965_82 or (k141_1001_48 and k141_1001_49) or (k141_576_29 and k141_576_30) or (k141_602_24 and k141_965_83) or (k141_965_82 and k141_965_83) or (k141_575_100 and k141_965_82 and k141_965_83) | -
Phosphoglycolate phosphatase | 2-Phosphoglycolate + H2O -> Glycolate + Phosphate | cytosol | 3.1.3.18 | k141_524_41 or k141_770_114 or k141_814_238 | -
Glycolate oxidase | Glycolate + Ubiquinone-8 -> Glyoxylate + Ubiquinol-8 | cytosol | - | k141_814_273 | -
Glycolate oxidase | Glycolate + Menaquinone 8 -> Glyoxylate + Menaquinol 8 | cytosol | - | k141_814_273 | -
Glycolate oxidase | 2-Demethylmenaquinone 8 + Glycolate -> 2-Demethylmenaquinol 8 + Glyoxylate | cytosol | - | k141_814_273 | -
Propane-1,2-diol:NADP+ 1-oxidoreductase | H+ + D-Lactaldehyde + NADPH -> (R)-Propane-1,2-diol + NADP+ | cytosol | 1.1.1 | k141_1001_37 or k141_534_16 or k141_597_1 or k141_602_115 | -
Phenylpropanoate Dioxygenase | H+ + NADH + O2 + Phenylpropanoate -> Cis-3-(3-carboxyethyl)-3,5-cyclohexadiene-1,2-diol + NAD+ | cytosol | 1.14.12.19 | - | -
2,3-dihydroxyphenylpropionate dehydrogenase | Cis-3-(3-carboxyethyl)-3,5-cyclohexadiene-1,2-diol + NAD+ -> 3-(2,3-Dihydroxyphenyl)propanoate + H+ + NADH | cytosol | 1.3.1.87 | - | -
Ribose 5-phosphate phosphatase | H2O + Alpha-D-Ribose 5-phosphate -> Phosphate + D-Ribose | periplasm | - | k141_770_17 | -
L-rhamnose isomerase | L-Rhamnose <-> L-Rhamnulose | cytosol | 5.3.1.14 | k141_247_51 | -
Rhamnulokinase | ATP + L-Rhamnulose -> ADP + H+ + L-Rhamnulose 1-phosphate | cytosol | 2.7.1.5 | k141_247_50 | -
Ribulose-5-Phosphate Phosphatase | H2O + D-Ribulose 5-phosphate -> Phosphate + D-Ribulose | cytosol | - | k141_949_164 | -
Sucrose hydrolyzing enzyme | H2O + Sucrose -> D-Fructose + D-Glucose | cytosol | 2.4.1.10, 2.4.1.4, 2.4.1.9, 3.2.1.10, 3.2.1.20, 3.2.1.26, 3.2.1.48 | k141_61_117 or k141_807_66 | -
D Tagatose 1 phosphate kinase | ATP + D-Tagatose-1-phosphate -> ADP + 3 H+ + D-Tagatose 1,6-biphosphate | cytosol | - | k141_814_242 or k141_949_94 | -
Taurine dioxygenase | 2-Oxoglutarate + O2 + Taurine -> Aminoacetaldehyde + CO2 + H+ + Sulfite + Succinate | cytosol | 1.14.11.17 | k141_597_51 | -
Alpha,alpha-trehalase (periplasm) | H2O + Trehalose -> 2 D-Glucose | periplasm | 3.2.1.28 | k141_45_198 | -
UDP-N-acetyl-D-galactosamine pyrophosphohydrolase (periplasm) | H2O + UDP-N-acetyl-D-galactosamine -> N-Acetyl-D-galactosamine 1-phosphate + 2 H+ + UMP | periplasm | 3.6.1.45 | k141_576_151 | -
N-acetyl-D-galactosamine 1-phosphatase (periplasm) | N-Acetyl-D-galactosamine 1-phosphate + H2O -> N-Acetyl-D-galactosamine + Phosphate | periplasm | 3.1.3.10 | - | -
UDP-N-acetyl-D-glucosamine pyrophosphohydrolase (periplasm) | H2O + UDP-N-acetyl-D-glucosamine -> N-Acetyl-D-glucosamine 1-phosphate + 2 H+ + UMP | periplasm | 3.6.1.45 | k141_576_151 | -
UDPgalactose pyrophosphohydrolase | H2O + UDPgalactose -> Alpha-D-Galactose 1-phosphate + 2 H+ + UMP | periplasm | 3.6.1.45 | k141_576_151 | -
D-galactose 1-phosphatase | Alpha-D-Galactose 1-phosphate + H2O -> D-Galactose + Phosphate | periplasm | 3.1.3.94 | k141_965_14 | -
UDPglucose pyrophosphohydrolase | H2O + UDPglucose -> D-Glucose 1-phosphate + 2 H+ + UMP | periplasm | 3.6.1.45, 3.6.1.8, 3.6.1.9 | k141_576_151 | -
UDP-D-glucuronate pyrophosphohydrolase (periplasm) | H2O + UDP-D-glucuronate -> D-Glucuronate 1-phosphate + 2 H+ + UMP | periplasm | - | k141_576_151 | -
Uridine hydrolase | H2O + Uridine -> D-Ribose + Uracil | cytosol | 3.2.2.3 | k141_770_102 | -
Acyl-CoA dehydrogenase (pentanoyl-CoA) | FAD + Pentanoyl-CoA <-> FADH2 + Pent-2-enoyl-CoA | cytosol | - | k141_597_19 or k141_807_126 | -
Xylose isomerase | D-Xylose <-> D-Xylulose | cytosol | 5.3.1.5 | k141_385_41 | -
Xylulokinase | ATP + D-Xylulose -> ADP + H+ + D-Xylulose 5-phosphate | cytosol | 2.7.1.17 | k141_345_137 or k141_385_42 | -

Genes: k141_247_30, k141_534_17, k141_807_48, k141_832_19, k141_813_63, k141_576_52, k141_814_237, k141_949_325, k141_601_47, k141_949_486, k141_385_35, k141_1044_24, k141_575_11, k141_601_161, k141_814_231, k141_140_7, k141_575_83, k141_770_102, k141_602_39, k141_770_116, k141_247_57, k141_61_223, k141_770_11, k141_814_233, k141_832_228, k141_385_29, k141_449_43, k141_602_154, k141_61_93, k141_576_10, k141_61_287, k141_813_60, k141_534_95, k141_61_239, k141_813_76, k141_814_219, k141_576_105, k141_601_25, k141_602_115, k141_601_187, k141_602_6, k141_249_79, k141_601_113, k141_814_98, k141_576_214, k141_345_138, k141_807_50, k141_807_120, k141_1001_38, k141_449_98, k141_575_16, k141_597_78, k141_598_2, k141_602_167, k141_909_4, k141_949_294, k141_949_364, k141_814_232, k141_832_225, k141_598_1, k141_832_17, k141_832_224, k141_385_48, k141_61_275, k141_949_119, k141_602_116, k141_949_33, k141_949_34, k141_813_64, k141_534_16, k141_597_1, k141_61_114, k141_832_271, k141_813_29, k141_601_118, k141_711_71, k141_807_47, k141_1001_47, k141_832_227, k141_949_164, k141_832_40, k141_576_213, k141_576_220, k141_807_114, k141_61_117, k141_949_304, k141_949_94, k141_949_96, k141_575_66, k141_770_17, k141_832_78, k141_770_114, k141_770_117, k141_965_14, k141_602_32, k141_61_317, k141_61_316, k141_832_223, k141_12_26, k141_949_394, k141_12_27, k141_1001_43, k141_576_247, k141_814_238, k141_602_31, k141_601_102, k141_601_103, k141_832_88, k141_949_98, k141_247_15, k141_814_273, k141_247_31, k141_249_64, k141_385_42, k141_832_242, k141_602_7, k141_61_273, k141_385_28, k141_597_75, k141_140_14, k141_345_124, k141_45_172, k141_1044_9, k141_61_292, k141_814_14, k141_807_116, k141_576_178, k141_949_331, k141_247_51, k141_385_23, k141_345_125, k141_711_70, k141_949_390, k141_61_314, k141_949_298, k141_12_45, k141_359_3, k141_12_56, k141_345_80, k141_449_87, k141_807_66, k141_249_78, k141_61_274, k141_949_299, k141_61_131, k141_61_132, k141_601_31, k141_1001_48, k141_575_100, k141_576_29, k141_965_82, k141_1001_49, k141_576_30, k141_602_24, k141_965_83, k141_61_281, k141_61_271, k141_61_276, k141_61_277, k141_61_278, k141_61_279, k141_61_280, k141_61_270, k141_61_272, k141_247_40, k141_814_242, k141_949_102, k141_524_41, k141_449_122, k141_602_73, k141_770_127, k141_832_82, k141_949_391, k141_45_6, k141_602_25, k141_949_161, k141_1001_37, k141_813_27, k141_949_160, k141_949_19, k141_247_82, k141_345_137, k141_345_139, k141_524_42, k141_247_50, k141_247_52, k141_601_173, k141_61_173, k141_597_51, k141_602_41, k141_949_97, k141_602_34, k141_449_121, k141_45_7, k141_45_198, k141_598_13, k141_602_30, k141_576_151, k141_12_24, k141_949_408, k141_12_25, k141_597_19, k141_807_126, k141_807_115, k141_385_41, k141_1067_104

Subsystem: Alternate Carbon Metabolism